Path2Models BMID000000142110: Cyanoamino acid metabolism
Organism: Aggregatibacter actinomycetemcomitans D7S-1
5 reactions and 4 genes.
The model assigns no subsystems; reactions are grouped by the KEGG pathway of their KEGG reaction, so a group may be only a fragment of its pathway. Arrows are two-way because the pipeline did not curate directions.

1. 5,10-Methylenetetrahydrofolate:glycine hydroxymethyltransferase (MNXR2619_i), EC 2.1.2.1
   (6R)-5,10-methylenetetrahydrofolate + H2O + glycine <=> L-serine + (6S)-5,6,7,8-tetrahydrofolate  (intracellular)
   Genes: D7S_00607

2. (5-Glutamyl)-peptide:amino-acid 5-glutamyltransferase (MNXR41383_i), EC 2.3.2.2
   H2O + gamma-Glutamyl-beta-cyanoalanine <=> H(+) + 3-cyano-L-alaninate + L-glutamate  (intracellular)
   Genes: D7S_00199

3. gamma-Glutamyl-beta-aminopropiononitrile amidohydrolase (MNXR59575_i), EC 2.3.2.2
   H2O + gamma-glutamyl-beta-aminopropiononitrile <=> β-aminopropionitrile + L-glutamate  (intracellular)
   Genes: D7S_00199

4. L-aspartate:ammonia ligase (AMP-forming) (MNXR844_i), EC 6.3.1.1, 6.3.5.4
   H(+) + diphosphate(3-) + AMP + L-asparagine zwitterion <=> NH4(+) + ATP + L-aspartate(1-)  (intracellular)
   Genes: D7S_01801 or D7S_01893

5. L-Asparagine amidohydrolase (MNXR842_i), EC 3.5.1.1, 3.5.1.38, 3.5.5.4
   NH4(+) + L-aspartate(1-) <=> L-asparagine zwitterion + H2O  (intracellular)
   Genes: D7S_01893 or D7S_01801

Genes: D7S_01801, D7S_01893, D7S_00607, D7S_00199